S-methyl-5-thio-alpha-D-ribose 1-phosphate degradation III in an organism or community that the file does not name
Subsystem of VYCS01-draft (chinnyy/Gapseq_sponge_MAGs), a genome-scale metabolic model of an organism or community that the file does not name. It holds 3 reactions and 1 gene.

1. 5-Methylthio-5-deoxy-D-ribose-1-phosphate ketol-isomerase (rxn03057_c0), EC 5.3.1.23
   methylthioribose-1-phosphate <=> methylthioribulose-1-phosphate  (cytosol)
   Genes: contig_1_336668_335691
   KEGG R04420; MetaNetX MNXR101759

2. S-methyl-5-thioribose-1-phosphate isomerase (rxn39251_c0), EC 5.3.1.23
   5-Deoxyribose-1-phosphate <=> 5-deoxy-D-ribulose-1-phosphate-c0  (cytosol)
   Genes: contig_1_336668_335691

3. 5-deoxyribulose-1-phosphate aldolase (rxn39252_c0), EC 4.1.2.62
   5-deoxy-D-ribulose-1-phosphate-c0 <=> Acetaldehyde + Glycerone-phosphate  (cytosol)